L-alanine biosynthesis I in an organism or community that the file does not name
Subsystem of filtered-Reactions.tbl (DriesClose/Validation-PaRMMoSaHN), a genome-scale metabolic model of an organism or community that the file does not name. It holds 3 reactions and 1 gene.

1. L-Leucine:2-oxoglutarate aminotransferase (rxn00806_c0), EC 2.6.1.42
   2-Oxoglutarate + L-Leucine ⇌ L-Glutamate + 4MOP  (cytosol)
   Genes: KDHFCO_06155

2. L-Valine:2-oxoglutarate aminotransferase (rxn00903_c0), EC 2.6.1.42
   2-Oxoglutarate + L-Valine ⇌ L-Glutamate + 3-Methyl-2-oxobutanoate  (cytosol)
   Genes: KDHFCO_06155

3. L-Isoleucine:2-oxoglutarate aminotransferase (rxn01575_c0), EC 2.6.1.42
   2-Oxoglutarate + L-Isoleucine ⇌ L-Glutamate + 3MOP  (cytosol)
   Genes: KDHFCO_06155